Pantothenate and CoA biosynthesis in Homo sapiens
Subsystem of blankName (saracardoso/Metabolic_Models), a genome-scale metabolic model of Homo sapiens. It holds 19 reactions and 15 genes.

- ATP + pantetheine → ADP + H+ + phosphopantetheine in the mitochondria. MAR04715 (EC 2.7.1.33, 2.7.1.34), encoded by PANK3 or PANK2 or PANK1 or PANK4. PMID 13163064, 15105273, 15659606. Closed in the default model.
- ATP + H+ + phosphopantetheine → dephospho-CoA + PPi in the mitochondria. MAR04734 (EC 2.7.7.3), encoded by COASY. PMID 11923312, 11994049, 13163064, 15893380. Closed in the default model.
- ATP + dephospho-CoA → ADP + CoA + H+ in the mitochondria. MAR04058 (EC 2.7.1.24), encoded by COASY. PMID 11923312, 11994049, 13163064, 15893380. Closed in the default model.
- (R)-4-phosphopantothenoyl-cysteine + ADP + H+ → ATP + N-pantothenoylcysteine in the mitochondria. MAR04731 (EC 2.7.1.33), encoded by PANK3 or PANK2 or PANK1 or PANK4. PMID 10625688, 13630913, 15105273, 15659606, 16040613. Closed in the default model.
- (R)-4-phosphopantothenoyl-cysteine + H+ → CO2 + phosphopantetheine in the mitochondria. MAR04733 (EC 4.1.1.36), encoded by PPCDC. PMID 11923312, 13630913, 15893380, 4459135, 6061681. Closed in the default model.
- CoA + H2O → dephospho-CoA + Pi in the lysosome. MAR07731 (EC 3.1.3.2), encoded by ACP2.
- ATP + dephospho-CoA → ADP + CoA + H+ in the cytosol. MAR03871 (EC 2.7.1.24), encoded by COASY. PMID 11923312, 11994049, 13163064, 15893380.
- [ACP] + H2O → apo-[ACP] + H+ + phosphopantetheine in the cytosol. MAR04498 (EC 3.1.4.14), no gene assigned. PMID 220505, 5671058. Closed in the default model.
- apo-[ACP] + CoA → [ACP] + H+ + PAP in the cytosol. MAR04500 (EC 2.7.8.-), encoded by AASDHPPT. PMID 12815048, 4561013. Closed in the default model.
- ATP + H+ + phosphopantetheine ⇌ dephospho-CoA + PPi in the cytosol. MAR04727 (EC 2.7.7.3), encoded by COASY. PMID 11923312, 11994049, 13163064, 15893380.
- dephospho-CoA + H2O → AMP + 2 H+ + phosphopantetheine in the cytosol. MAR04732 (EC 3.6.1.9), encoded by ENPP3 or ENPP1. PMID 11579996, 11946484. Closed in the default model.
- H2O + phosphopantetheine → pantetheine + Pi in the cytosol. MAR08792, no gene assigned. Closed in the default model.
- ATP + pantetheine → ADP + H+ + phosphopantetheine in the cytosol. MAR04714 (EC 2.7.1.33, 2.7.1.34), encoded by PANK3 or PANK2 or PANK1 or PANK4. PMID 13163064, 15105273, 15659606. Closed in the default model.
- H2O + pantetheine ⇌ cysteamine + pantothenate in the cytosol. MAR04717 (EC 3.5.1.92), encoded by VNN1 or VNN2. PMID 13163064.
- ATP + pantothenate → ADP + D-4-phosphopantothenate + H+ in the cytosol. MAR04718 (EC 2.7.1.33), encoded by PANK3 or PANK2 or PANK1 or PANK4. PMID 10625688, 11923312, 13630913, 15105273, 15659606, 15893380, 16040613, 17242360, 2995137, 2999132, 4337331, 7084227.
- CTP + cysteine + D-4-phosphopantothenate → (R)-4-phosphopantothenoyl-cysteine + CMP + H+ + PPi in the cytosol. MAR04723 (EC 6.3.2.5), encoded by PPCS. PMID 11923312, 12906824, 15893380.
- (R)-4-phosphopantothenoyl-cysteine + H+ → CO2 + phosphopantetheine in the cytosol. MAR04725 (EC 4.1.1.36), encoded by PPCDC. PMID 11923312, 13630913, 15893380, 4459135, 6061681.
- (R)-4-phosphopantothenoyl-cysteine + ADP + H+ ⇌ ATP + N-pantothenoylcysteine in the cytosol. MAR04730 (EC 2.7.1.33), encoded by PANK3 or PANK2 or PANK1 or PANK4. PMID 10625688, 13630913, 15105273, 15659606, 16040613.
- H+ + N-pantothenoylcysteine → CO2 + pantetheine in the cytosol. MAR04716 (EC 4.1.1.30), encoded by GCDH or SYCE2. PMID 13163064.